AGORA2 Lachnospira multipara D15d: Glycine, serine, alanine, and threonine metabolism
Organism: Lachnospira multipara D15d
11 reactions and 11 genes.
Reactions are grouped by the subsystem they have in other AGORA2 strains.

- L-aspartate + ATP <=> 4-Phospho-L-aspartate + ADP in the cytoplasm. aspartate kinase (EC 2.7.2.4), encoded by C4S25_RS12330. MetaNetX MNXR861.
- L-homoserine + NAD+ <=> L-Aspartate 4-semialdehyde + H+ + NADH in the cytoplasm. homoserine dehydrogenase (NADH) (EC 1.1.1.3), encoded by C4S25_RS12325. MetaNetX MNXR3044.
- L-homoserine + NADP+ <=> L-Aspartate 4-semialdehyde + H+ + NADPH in the cytoplasm. homoserine dehydrogenase (NADPH) (EC 1.1.1.3), encoded by C4S25_RS12325. MetaNetX MNXR3045.
- ATP + L-homoserine => ADP + H+ + O-phosphonato-L-homoserine(2-) in the cytoplasm. homoserine kinase (EC 2.7.1.39), encoded by C4S25_RS08185. Rhea 13988; KEGG R01771; MetaNetX MNXR100737.
- H2O + O-phosphonato-L-homoserine(2-) => phosphate + L-threonine in the cytoplasm. Threonine Synthase (EC 4.2.3.1), encoded by C4S25_RS08790. KEGG R01466; MetaNetX MNXR104846.
- L-threonine => 2-Oxobutanoate + Ammonium in the cytoplasm. L-Threonine Deaminase (EC 4.3.1.19), encoded by C4S25_RS00805. KEGG R00996; MetaNetX MNXR104714.
- 3-Phospho-D-glycerate + NAD+ <=> 3-phosphonatooxypyruvate(3-) + H+ + NADH in the cytoplasm. 3-Phospho-D-glycerateNAD+ 2-oxidoreductase (EC 1.1.1.95), encoded by C4S25_RS11225 or C4S25_RS07415 or C4S25_RS07725. MetaNetX MNXR4184.
- 3-phosphonatooxypyruvate(3-) + L-glutamate => 2-Oxoglutarate + O-Phospho-L-serine in the cytoplasm. Phosphoserine Transaminase (EC 2.6.1.52), encoded by C4S25_RS07420. Rhea 14332; KEGG R04173; MetaNetX MNXR103225.
- H2O + O-Phospho-L-serine => phosphate + L-serine in the cytoplasm. Phosphoserine Phosphatase (L-Serine) (EC 3.1.3.3), encoded by C4S25_RS08185. Rhea 21211; KEGG R00582; MetaNetX MNXR103260.
- L-serine + 5,6,7,8-Tetrahydrofolate <=> Glycine + H2O + 5,10-Methylenetetrahydrofolate in the cytoplasm. Glycine Hydroxymethyltransferase, Reversible (EC 2.1.2.1), encoded by C4S25_RS08865. Rhea 15484; KEGG R00945; MetaNetX MNXR100142.
- H2O + O2 + Sarcosine => formaldehyde + Glycine + Hydrogen peroxide in the cytoplasm. sarcosine oxidase (EC 1.5.3.1), encoded by C4S25_RS10920 and unknown gene. MetaNetX MNXR4772.